# Cardiolipin Biosynthesis CL(18:2(9Z,12Z)/18:1(9Z)/18:0/18:0) (SMP0217430)

Organism: Homo sapiens
Category: Metabolic

## Description
Cardiolipin (CL) is an important component of the inner mitochondrial membrane where it constitutes about 20% of the total lipid composition. It is essential for the optimal function of numerous enzymes that are involved in mitochondrial energy metabolism (Wikipedia). Cardiolipin biosynthesis occurs mainly in the mitochondria, but there also exists an alternative synthesis route for CDP-diacylglycerol that takes place in the endoplasmic reticulum. This second route may supplement this pathway. All membrane-localized enzymes are coloured dark green in the image. First, dihydroxyacetone phosphate (or glycerone phosphate) from glycolysis is used by the cytosolic enzyme glycerol-3-phosphate dehydrogenase [NAD(+)] to synthesize sn-glycerol 3-phosphate. Second, the mitochondrial outer membrane enzyme glycerol-3-phosphate acyltransferase esterifies an acyl-group to the sn-1 position of sn-glycerol 3-phosphate to form 1-acyl-sn-glycerol 3-phosphate (lysophosphatidic acid or LPA). Third, the enzyme 1-acyl-sn-glycerol-3-phosphate acyltransferase converts LPA into phosphatidic acid (PA or 1,2-diacyl-sn-glycerol 3-phosphate) by esterifying an acyl-group to the sn-2 position of the glycerol backbone. PA is then transferred to the inner mitochondrial membrane to continue cardiolipin synthesis. Fourth, magnesium-dependent phosphatidate cytidylyltransferase catalyzes the conversion of PA into CDP-diacylglycerol. Fifth, CDP-diacylglycerol--glycerol-3-phosphate 3-phosphatidyltransferase synthesizes phosphatidylglycerophosphate (PGP). Sixth, phosphatidylglycerophosphatase and protein-tyrosine phosphatase dephosphorylates PGP to form phosphatidylglycerol (PG). Last, cardiolipin synthase catalyzes the synthesis of cardiolipin by transferring a phosphatidyl group from a second CDP-diacylglycerol to PG. It requires a divalent metal cation cofactor.

## References
PMID 16678169, PMID 21173190, PMID 22409430, PMID 18238778, PMID 16460752, PMID 24549054, PMID 7772607, PMID 14702039, PMID 17974005